One subsystem of Gut microbiome atlas model msp_0295, a genome-scale metabolic model of Desulfovibrio fairfieldensis (metagenomic species pangenome msp_0295): 4 reactions.
The model file names no subsystems; reactions are grouped by the subsystem or pathway that their identifiers have in BiGG, VMH, KEGG or MetaCyc, so a group may be only a fragment of its pathway.

1. amygdalin beta-glucosidase, EC 3.2.1.117
   H2O + (R)-Amygdalin → D-Glucose + (R)-Prunasin  (cytosol)

2. (R)-Prunasin beta-D-glucohydrolase, EC 3.2.1.118
   H2O + (R)-Prunasin → D-Glucose + Mandelonitrile  (cytosol)

3. (5-Glutamyl)-peptide:amino-acid 5-glutamyltransferase, EC 2.3.2.2
   L-Glutamate + L-3-Cyanoalanine ⇌ H2O + gamma-Glutamyl-beta-cyanoalanine  (cytosol)

4. gamma-Glutamyl-beta-aminopropiononitrile amidohydrolase, EC 2.3.2.2
   L-Glutamate + 3-Aminopropiononitrile ⇌ H2O + gamma-Glutamyl-3-aminopropiononitrile  (cytosol)

Subsystem: Cyanoamino acid metabolism